Organism: Homo sapiens
Category: Metabolic

## Summary
A triglyceride (TG, triacylglycerol, TAG, or triacylglyceride) is an ester derived from glycerol and three fatty acids. Triglycerides are the main constituents of body fat in humans and other animals, as well as vegetable fat. They are also present in the blood to enable the bidirectional transference of adipose fat and blood glucose from the liver, and are a major component of human skin oils. (Wikipedia) De novo biosynthesis of triglycerides is also known as the phosphatidic acid pathway, and it is mainly associated with the liver and adipose tissue. All membrane-localized enzymes are coloured dark green in the image. First, dihydroxyacetone phosphate (or glycerone phosphate) from glycolysis is used by the cytosolic enzyme glycerol-3-phosphate dehydrogenase [NAD(+)] to synthesize sn-glycerol 3-phosphate. Second, the mitochondrial outer membrane enzyme glycerol-3-phosphate acyltransferase esterifies an acyl-group to the sn-1 position of sn-glycerol 3-phosphate to form 1-acyl-sn-glycerol 3-phosphate (lysophosphatidic acid or LPA). The next three steps are localized to the endoplasmic reticulum membrane. The enzyme 1-acyl-sn-glycerol-3-phosphate acyltransferase converts LPA into phosphatidic acid (1,2-diacyl-sn-glycerol 3-phosphate) by esterifying an acyl-group to the sn-2 position of the glycerol backbone. Next, magnesium-dependent phosphatidate phosphatase catalyzes the conversion of phosphatidic acid into diacylglycerol. Last, the enzyme diacylglycerol O-acyltransferase synthesizes triacylglycerol from diacylglycerol and a fatty acyl-CoA.

## Proteins
Glycerol-3-phosphate acyltransferase 1, mitochondrial (GPAM, Q9HCL2); Glycerol-3-phosphate dehydrogenase [NAD(+)], cytoplasmic (GPD1, P21695); 1-acyl-sn-glycerol-3-phosphate acyltransferase alpha (AGPAT1, Q99943); Diacylglycerol O-acyltransferase 1 (DGAT1, O75907); Phosphatidate phosphatase LPIN1 (LPIN1, Q14693)

## Metabolites
Arachidonyl-CoA; Coenzyme A; DG(22:1(13Z)/18:4(6Z,9Z,12Z,15Z)/0:0); Dihydroxyacetone phosphate; Erucoyl-CoA; Glycerol 3-phosphate; Hydrogen Ion; LPA(22:1(13Z)/0:0); NAD; NADH; PA(22:1(13Z)/18:4(6Z,9Z,12Z,15Z)); Phosphate; Stearidonoyl-CoA; TG(22:1(13Z)/18:4(6Z,9Z,12Z,15Z)/20:4(5Z,8Z,11Z,14Z)); Water

## Reactions
1. NADH + Dihydroxyacetone phosphate + Hydrogen Ion => NAD + Glycerol 3-phosphate; enzyme: Glycerol-3-phosphate dehydrogenase [NAD(+)], cytoplasmic (GPD1)
2. Glycerol 3-phosphate + Erucoyl-CoA => Coenzyme A + LPA(22:1(13Z)/0:0); enzyme: Glycerol-3-phosphate acyltransferase 1, mitochondrial (GPAM)
3. LPA(22:1(13Z)/0:0) + Stearidonoyl-CoA => Coenzyme A + PA(22:1(13Z)/18:4(6Z,9Z,12Z,15Z)); enzyme: 1-acyl-sn-glycerol-3-phosphate acyltransferase alpha (AGPAT1)
4. Water + PA(22:1(13Z)/18:4(6Z,9Z,12Z,15Z)) => Phosphate + DG(22:1(13Z)/18:4(6Z,9Z,12Z,15Z)/0:0); enzyme: Phosphatidate phosphatase LPIN1 (LPIN1)
5. Arachidonyl-CoA + DG(22:1(13Z)/18:4(6Z,9Z,12Z,15Z)/0:0) => Coenzyme A + TG(22:1(13Z)/18:4(6Z,9Z,12Z,15Z)/20:4(5Z,8Z,11Z,14Z)); enzyme: Diacylglycerol O-acyltransferase 1 (DGAT1)

## Linked pathways
Glycolysis via Dihydroxyacetone phosphate

## References
PMID 18238778, PMID 21873652, PMID 16214399, PMID 8944226, PMID 24549054, PMID 7772607, PMID 14702039, PMID 17974005

Pathway: De Novo Triacylglycerol Biosynthesis TG(22:1(13Z)/18:4(6Z,9Z,12Z,15Z)/20:4(5Z,8Z,11Z,14Z)) (SMP0023711, PW024586)